Phospholipid Biosynthesis CL(10:0/16:1(9Z)/16:1(11Z)/30:0) (PW757060)

Organism: Escherichia coli
Category: Metabolic

Summary
Phospholipids are membrane components in E. coli. The major phospholipids of E. coli are phosphatidylethanolamine, phosphatidylglycerol and cardiolipin. All phospholipids contain sn-glycerol-3-phosphate esterified with fatty acids at the sn-1 and sn-2 positions. The reaction starts from a glycerone phosphate (dihydroxyacetone phosphate) produced in glycolysis. The glycerone phosphate is transformed to a sn-glycerol 3-phosphate (glycerol 3 phosphate) by NADPH driven glycerol-3-phosphate dehydrogenase. Sn-glycerol 3-phosphate is transformed to a 1-acyl-sn-glycerol 3-phosphate(1-oleyl-2-lyso-phosphatidate , 1-palmitoylglycerol 3-phosphate , 1-stearoyl-sn-glycerol 3-phosphate). This can be achieve by a sn-glycerol-3-phosphate 1-0-acyltransferase that interacts either with a long-chain acyl-CoA or with an acyl-[acp]. The 1-acyl-sn-glycerol 3-phosphate is transformed into a 1,2-diacyl-sn-glycerol 3-phosphate through a 1-acylglycerol-3-phosphate O-acyltransferase. This compound is then converted into a CPD-diacylglycerol through a CTP (phosphatidate cytididyltransferase. CPD-diacylglycerol can be transformed either to a L-1-phosphatidylserine or a L-1-phosphatidylglycerol-phosphate through a phosphatidylserine synthase or a phosphatidylglycerophosphate synthase respectively. The L-1-phosphatidylserine transforms into L-1-phosphatidylethanolamine through a phosphatidylserine decarboxylase, o the other hand L-1-phosphatidylglycerol-phosphate gets transformed into a L-1-phosphatidyl-glycerol through a phosphatidylglycerophosphatase. These 2 products combines produce a cardiolipin and a ethanolamine. The L-1 phosphatidyl-glycerol can also interact with cardiolipin synthase resulting in a glycerol and a cardiolipin.

References
PMID 26443744